putrebactin biosynthesis in an organism or community that the file does not name
Subsystem of metaCyc (sthiele/pyasp), a genome-scale metabolic model of an organism or community that the file does not name. It holds 4 reactions.
The model file names no subsystems; reactions are grouped by the subsystem or pathway that their identifiers have in BiGG, VMH, KEGG or MetaCyc, so a group may be only a fragment of its pathway.

reaction | equation | compartment | EC | gene rule | PMID
RXN-11006 | putrescine: C4H14N2 + oxygen: O2 <=> N-hydroxyputrescine: C4H12N2O + H2O: H2O | CCO-CYTOSOL | - | - | -
RXN-11007 | H+: H + N-hydroxyputrescine: C4H12N2O + succinyl-CoA: C25H35N7O19P3S <=> N-hydroxy-N-succinyl-putrescine: C8H16N2O4 + coenzyme A: C21H32N7O16P3S | CCO-CYTOSOL | - | - | -
RXN-11008 | 2 N-hydroxy-N-succinyl-putrescine: C8H16N2O4 + ATP: C10H13N5O13P3 <=> 2 H+: H + pre-putrebactin: C16H30N4O7 + AMP: C10H12N5O7P + diphosphate: HO7P2 | CCO-CYTOSOL | - | - | -
RXN-11009 | pre-putrebactin: C16H30N4O7 + ATP: C10H13N5O13P3 <=> 2 H+: H + putrebactin: C16H28N4O6 + AMP: C10H12N5O7P + diphosphate: HO7P2 | CCO-CYTOSOL | - | - | -